iML1515_trimmed (MathCancer/PhysiCell): Cofactor and Prosthetic Group Biosynthesis
Organism: Escherichia coli str. K-12 substr. MG1655
157 reactions and 140 genes.
The model file names no subsystems; reactions are grouped by the subsystem or pathway that their identifiers have in BiGG, VMH, KEGG or MetaCyc, so a group may be only a fragment of its pathway.

- D-Ribulose 5-phosphate -> 3,4-dihydroxy-2-butanone 4-phosphate + Formate + H+ in the cytosol. 3,4-Dihydroxy-2-butanone-4-phosphate synthase (EC 4.1.99.12), encoded by ribB. KEGG R07281; MetaNetX MNXR97178.
- 4-(1-D-Ribitylamino)-5-aminouracil + 3,4-dihydroxy-2-butanone 4-phosphate -> 6,7-Dimethyl-8-(1-D-ribityl)lumazine + 2 H2O + Phosphate in the cytosol. Riboflavin synthase (EC 2.5.1.9, 2.5.1.78), encoded by ribE. KEGG R04457; MetaNetX MNXR97501.
- 2 6,7-Dimethyl-8-(1-D-ribityl)lumazine -> 4-(1-D-Ribitylamino)-5-aminouracil + Riboflavin in the cytosol. Riboflavin synthase (EC 2.5.1.9), encoded by ribC. Rhea 20773, 20774; KEGG R00066; MetaNetX MNXR103430.
- ATP + Riboflavin -> ADP + FMN + H+ in the cytosol. Riboflavin kinase (EC 2.7.1.26), encoded by ribF. Rhea 14360, 14359; KEGG R00549; MetaNetX MNXR103429.
- ATP + FMN + H+ -> Flavin adenine dinucleotide oxidized + Diphosphate in the cytosol. FMN adenylyltransferase (EC 2.7.7.2), encoded by ribF. Rhea 17239, 17240; KEGG R00161; MetaNetX MNXR95501.
- FMN + H+ + Nicotinamide adenine dinucleotide phosphate - reduced -> Reduced FMN + Nicotinamide adenine dinucleotide phosphate in the cytosol. FMN reductase (EC 1.5.1.38, 1.5.1.39, 1.5.1.-), encoded by fre or ssuE or (cysJ and cysI). Rhea 21625, 50759; KEGG R05706; MetaNetX MNXR99597.
- FMN + H+ + Nicotinamide adenine dinucleotide - reduced -> Reduced FMN + Nicotinamide adenine dinucleotide in the cytosol. FMN reductase (EC 1.5.1.41, 1.5.1.42, 1.5.1.36, 1.5.1.39, 1.5.1.-), encoded by ssuE or fre. Rhea 21620, 21622; KEGG R05705; MetaNetX MNXR99607.
- H+ + Nicotinamide adenine dinucleotide phosphate - reduced + Riboflavin -> Nicotinamide adenine dinucleotide phosphate + Reduced riboflavin in the cytosol. Flavin reductase (EC 1.5.1.41, 1.5.1.30), encoded by fre or (cysJ and cysI). Rhea 19378, 19379; KEGG R05707; MetaNetX MNXR99601.
- H+ + Nicotinamide adenine dinucleotide - reduced + Riboflavin -> Nicotinamide adenine dinucleotide + Reduced riboflavin in the cytosol. Flavin reductase (NAD) (EC 1.5.1.41, 1.5.1.36), encoded by fre. Rhea 31458, 31457; KEGG R09750; MetaNetX MNXR99602.
- Oxidized glutathione + H+ + Nicotinamide adenine dinucleotide phosphate - reduced <-> 2 Reduced glutathione + Nicotinamide adenine dinucleotide phosphate in the cytosol. Glutathione oxidoreductase (EC 1.8.1.7), encoded by gor. Rhea 11740, 11743; KEGG R00115; MetaNetX MNXR100098.
- H2O + Nicotinamide adenine dinucleotide -> AMP + 2 H+ + NMN in the cytosol. NAD diphosphatase (EC 3.6.1.22, 3.6.1.9), encoded by nudC or ligA. Rhea 11802, 11800; KEGG R00103; MetaNetX MNXR101861.
- ATP + H+ + NMN -> Nicotinamide adenine dinucleotide + Diphosphate in the cytosol. Nicotinamide-nucleotide adenylyltransferase (EC 2.7.7.18, 2.7.7.1), encoded by nadR or nadD. Rhea 21361, 21362; KEGG R00137; MetaNetX MNXR95841.
- H2O + NMN -> Ammonium + Nicotinate D-ribonucleotide in the cytosol. Nicotinamide-nucleotide amidase (EC 3.5.1.42), encoded by pncC. Rhea 12402, 12400; KEGG R02322; MetaNetX MNXR101969.
- H2O + NMN -> H+ + Nicotinamide + Alpha-D-Ribose 5-phosphate in the cytosol. NMN nucleosidase (EC 3.2.2.14), no gene assigned. MetaNetX MNXR101971.
- H2O + Nicotinamide -> Nicotinate + Ammonium in the cytosol. Nicotinamidase (EC 3.5.1.19), encoded by pncA. Rhea 14545, 14547; KEGG R01268; MetaNetX MNXR101977.
- ATP + H2O + Nicotinate + 5-Phospho-alpha-D-ribose 1-diphosphate -> ADP + Nicotinate D-ribonucleotide + Phosphate + Diphosphate in the cytosol. Nicotinic acid mononucleotide pyrophosphorylase (EC 6.3.4.21), encoded by pncB. Rhea 36164, 36163; KEGG R01724; MetaNetX MNXR101909.
- ATP + Nicotinamide adenine dinucleotide -> ADP + H+ + Nicotinamide adenine dinucleotide phosphate in the cytosol. NAD kinase (EC 2.7.1.23), encoded by nadK. Rhea 18631, 18632; KEGG R00104; MetaNetX MNXR101882.
- Chorismate <-> Isochorismate in the cytosol. Isochorismate synthase (EC 5.4.4.2), encoded by menF. Rhea 18986, 18985; KEGG R01717; MetaNetX MNXR100784.
- H2O + Isochorismate -> 2,3-Dihydro-2,3-dihydroxybenzoate + Pyruvate in the cytosol. Isochorismatase (EC 3.3.2.1), encoded by entB. Rhea 11112, 11115; KEGG R03037; MetaNetX MNXR100785.
- 2,3-Dihydro-2,3-dihydroxybenzoate + Nicotinamide adenine dinucleotide <-> 2,3-Dihydroxybenzoate + H+ + Nicotinamide adenine dinucleotide - reduced in the cytosol. 2,3-dihydro-2,3-dihydroxybenzoate dehydrogenase (EC 1.3.1.28), encoded by entA. Rhea 23826, 23827; KEGG R01505; MetaNetX MNXR97368.
- 2,3-Dihydroxybenzoate + ATP + H+ -> (2,3-Dihydroxybenzoyl)adenylate + Diphosphate in the cytosol. 2,3-dihydroxybenzoate adenylate synthase (EC 2.7.7.58), encoded by entE. Rhea 20231, 20229; KEGG R01504; MetaNetX MNXR97369.
- 3 (2,3-Dihydroxybenzoyl)adenylate + 3 L-seryl-AMP -> 6 AMP + Enterochelin + 9 H+ in the cytosol. Enterochelin synthase, encoded by entD. Rhea 28566, 28569; MetaNetX MNXR97933.
- Glyceraldehyde 3-phosphate + H+ + Pyruvate -> CO2 + 1-deoxy-D-xylulose 5-phosphate in the cytosol. 1-deoxy-D-xylulose 5-phosphate synthase (EC 2.2.1.7), encoded by dxs. Rhea 12605, 12607; KEGG R05636; MetaNetX MNXR97831.
- 1-deoxy-D-xylulose 5-phosphate + H+ + Nicotinamide adenine dinucleotide phosphate - reduced -> 2-C-methyl-D-erythritol 4-phosphate + Nicotinamide adenine dinucleotide phosphate in the cytosol. 1-deoxy-D-xylulose reductoisomerase (EC 1.1.1.267), encoded by dxr. Rhea 13720, 13717; KEGG R05688; MetaNetX MNXR97830.
- 2-C-methyl-D-erythritol 4-phosphate + CTP + H+ -> 4-(cytidine 5'-diphospho)-2-C-methyl-D-erythritol + Diphosphate in the cytosol. 2-C-methyl-D-erythritol 4-phosphate cytidylyltransferase (EC 2.7.7.60), encoded by ispD. Rhea 13430, 13429; KEGG R05633; MetaNetX MNXR96807.
- 4-(cytidine 5'-diphospho)-2-C-methyl-D-erythritol + ATP -> 2-phospho-4-(cytidine 5'-diphospho)-2-C-methyl-D-erythritol + ADP + H+ in the cytosol. 4-(cytidine 5'-diphospho)-2-C-methyl-D-erythritol kinase (EC 2.7.1.148), encoded by ispE. Rhea 18437, 18440; KEGG R05634; MetaNetX MNXR96558.
- 2-phospho-4-(cytidine 5'-diphospho)-2-C-methyl-D-erythritol -> 2-C-methyl-D-erythritol 2,4-cyclodiphosphate + CMP in the cytosol. 2-C-methyl-D-erythritol 2,4-cyclodiphosphate synthase (EC 4.6.1.12), encoded by ispF. Rhea 23864, 23867; KEGG R05637; MetaNetX MNXR101424.
- 2-C-methyl-D-erythritol 2,4-cyclodiphosphate + 2 Flavodoxin reduced + H+ -> 2 Flavodoxin semi oxidized + 1-hydroxy-2-methyl-2-(E)-butenyl 4-diphosphate + H2O in the cytosol. 2C-methyl-D-erythritol 2,4 cyclodiphosphate dehydratase, encoded by (ispG and fldB) or (ispG and fldA). MetaNetX MNXR101450.
- 1-hydroxy-2-methyl-2-(E)-butenyl 4-diphosphate + H+ + Nicotinamide adenine dinucleotide - reduced -> Dimethylallyl diphosphate + H2O + Nicotinamide adenine dinucleotide in the cytosol. 1-hydroxy-2-methyl-2-(E)-butenyl 4-diphosphate reductase (dmpp) (EC 1.17.1.2), encoded by ispH. MetaNetX MNXR97524.
- Dimethylallyl diphosphate + Isopentenyl diphosphate -> Geranyl diphosphate + Diphosphate in the cytosol. Dimethylallyltranstransferase (EC 2.5.1.1), encoded by ispA. Rhea 22410, 22409; KEGG R01658; MetaNetX MNXR97512.
- Geranyl diphosphate + Isopentenyl diphosphate -> Farnesyl diphosphate + Diphosphate in the cytosol. Geranyltranstransferase (EC 2.5.1.10), encoded by ispA. Rhea 19361, 19364; KEGG R02003; MetaNetX MNXR99634.
- Farnesyl diphosphate + 8 Isopentenyl diphosphate -> 8 Diphosphate + Undecaprenyl diphosphate in the cytosol. Undecaprenyl diphosphate synthase (EC 2.5.1.31), encoded by ispU. MetaNetX MNXR105043.
- Farnesyl diphosphate + 5 Isopentenyl diphosphate -> All-trans-Octaprenyl diphosphate + 5 Diphosphate in the cytosol. Octaprenyl pyrophosphate synthase (EC 2.5.1.90), encoded by ispB. Rhea 27801, 27799; KEGG R09248; MetaNetX MNXR102153.
- 4-Hydroxybenzoate + All-trans-Octaprenyl diphosphate -> 3-Octaprenyl-4-hydroxybenzoate + Diphosphate in the cytosol. Hydroxybenzoate octaprenyltransferase (EC 2.5.1.39), encoded by ubiA. Rhea 27783, 27785; KEGG R05615; MetaNetX MNXR100566.
- 3-Octaprenyl-4-hydroxybenzoate + H+ -> 2-Octaprenylphenol + CO2 in the cytosol. Octaprenyl-hydroxybenzoate decarboxylase (EC 4.1.1.98), encoded by ubiD. Rhea 27778, 27780; KEGG R04986; MetaNetX MNXR102201.
- 2-Octaprenylphenol + 2 ATP + 3 H2O + Nicotinamide adenine dinucleotide -> 2-Octaprenyl-6-hydroxyphenol + 2 ADP + 3 H+ + Nicotinamide adenine dinucleotide - reduced + 2 Phosphate in the cytosol. 2-Octaprenylphenol hydroxylase (anaerobic), no gene assigned. MetaNetX MNXR102204.
- 2-Octaprenylphenol + H+ + Nicotinamide adenine dinucleotide phosphate - reduced + O2 -> 2-Octaprenyl-6-hydroxyphenol + H2O + Nicotinamide adenine dinucleotide phosphate in the cytosol. 2-Octaprenylphenol hydroxylase (NADPH), encoded by ubiI.
- Isopentenyl diphosphate <-> Dimethylallyl diphosphate in the cytosol. Isopentenyl-diphosphate D-isomerase (EC 5.3.3.2), encoded by idi. Rhea 23286, 23287; KEGG R01123; MetaNetX MNXR100796.
- 1-hydroxy-2-methyl-2-(E)-butenyl 4-diphosphate + H+ + Nicotinamide adenine dinucleotide - reduced -> H2O + Isopentenyl diphosphate + Nicotinamide adenine dinucleotide in the cytosol. 1-hydroxy-2-methyl-2-(E)-butenyl 4-diphosphate reductase (ipdp) (EC 1.17.1.2), encoded by ispH. MetaNetX MNXR100874.
- 1-deoxy-D-xylulose 5-phosphate + Nicotinamide adenine dinucleotide + O-Phospho-4-hydroxy-L-threonine -> CO2 + 2 H2O + H+ + Nicotinamide adenine dinucleotide - reduced + Pyridoxine 5'-phosphate + Phosphate in the cytosol. Pyridoxine 5'-phosphate synthase, encoded by pdxJ and pdxA. MetaNetX MNXR102439.
- H2O + Pyridoxine 5'-phosphate -> Phosphate + Pyridoxine in the cytosol. Pyridoxine 5-phosphate phosphatase (EC 3.1.3.74), encoded by ybhA. Rhea 25114, 25113; KEGG R01911; MetaNetX MNXR102440.
- ATP + Pyridoxine -> ADP + H+ + Pyridoxine 5'-phosphate in the cytosol. Pyridoxine kinase (EC 2.7.1.35), encoded by pdxK. Rhea 25111, 25110; KEGG R01909; MetaNetX MNXR103362.
- O2 + Pyridoxine 5'-phosphate -> Hydrogen peroxide + Pyridoxal 5'-phosphate in the cytosol. Pyridoxine 5'-phosphate oxidase (EC 1.4.3.5), encoded by pdxH. Rhea 15151, 15149; KEGG R00278; MetaNetX MNXR102438.
- L-Alanine + Pyridoxal 5'-phosphate -> Pyridoxamine 5'-phosphate + Pyruvate in the cytosol. Alanine transaminase, encoded by ltaE or glyA. Rhea 30025, 30026; MetaNetX MNXR95699.
- H2O + O2 + Pyridoxamine 5'-phosphate -> Hydrogen peroxide + Ammonium + Pyridoxal 5'-phosphate in the cytosol. Pyridoxamine 5'-phosphate oxidase (EC 1.4.3.5), encoded by pdxH. Rhea 15818, 15819; KEGG R00277; MetaNetX MNXR103355.
- D-Alanine + Pyridoxal 5'-phosphate -> Pyridoxamine 5'-phosphate + Pyruvate in the cytosol. D-alanine transaminase, encoded by glyA or ltaE. Rhea 28565, 28562; KEGG R01147; MetaNetX MNXR95697.
- H2O + Pyridoxamine 5'-phosphate -> Phosphate + Pyridoxamine in the cytosol. Hypothetical enyme (EC 3.1.3.74), no gene assigned. Rhea 25135, 25138; KEGG R02494; MetaNetX MNXR100763.
- ATP + Pyridoxamine -> ADP + H+ + Pyridoxamine 5'-phosphate in the cytosol. Pyridoxamine kinase (EC 2.7.1.35), encoded by pdxK. Rhea 25104, 25106; KEGG R02493; MetaNetX MNXR103357.
- H2O + Pyridoxal 5'-phosphate -> Phosphate + Pyridoxal in the cytosol. Pyridoxal 5-phosphate phosphatase (EC 3.1.3.74), encoded by cof or yigL or ybhA or umpH. Rhea 20536, 20535; KEGG R00173; MetaNetX MNXR103368.
- ATP + Pyridoxal -> ADP + H+ + Pyridoxal 5'-phosphate in the cytosol. Pyridoxal kinase (EC 2.7.1.35), encoded by pdxK or pdxY. Rhea 10225, 10227; KEGG R00174; MetaNetX MNXR103361.
- Nicotinamide adenine dinucleotide + Pyridoxine 5'-phosphate -> H+ + Nicotinamide adenine dinucleotide - reduced + Pyridoxal 5'-phosphate in the cytosol. Pyridoxine 5'-phosphate oxidase (anaerboic, no gene assigned. MetaNetX MNXR102437.
- ATP + Dehydroglycine + 1-deoxy-D-xylulose 5-phosphate + H+ + IscS with bound sulfur + Nicotinamide adenine dinucleotide phosphate - reduced -> 4-Methyl-5-(2-phosphoethyl)-thiazole + AMP + CO2 + 2 H2O + IscS sulfur acceptor protein + Nicotinamide adenine dinucleotide phosphate + Diphosphate in the cytosol. Thiazole phosphate synthesis, encoded by thiI and thiH and iscS and thiF and thiS. MetaNetX MNXR104861.
- 2-Methyl-4-amino-5-hydroxymethylpyrimidine diphosphate + 4-Methyl-5-(2-phosphoethyl)-thiazole + H+ -> Diphosphate + Thiamin monophosphate in the cytosol. Thiamine-phosphate diphosphorylase (EC 2.5.1.3), encoded by thiE. Rhea 22328, 22329; KEGG R03223; MetaNetX MNXR104908.
- ATP + Thiamin monophosphate -> ADP + Thiamine diphosphate in the cytosol. Thiamine-phosphate kinase (EC 2.7.4.16), encoded by thiL. Rhea 15913, 15916; KEGG R00617; MetaNetX MNXR104907.
- H2O + Thiamine diphosphate -> H+ + Phosphate + Thiamin monophosphate in the cytosol. Thiamin pyrophosphatase (EC 3.6.1.-, 3.6.1.15), encoded by nudJ. Rhea 27998, 28000; KEGG R00615; MetaNetX MNXR104756.
- L-Cysteine + IscS sulfur acceptor protein -> L-Alanine + IscS with bound sulfur in the cytosol. ISC Cysteine desulfuration, encoded by iscS. MetaNetX MNXR100790.
- L-Alanine + Pimeloyl-[acyl-carrier protein] -> 8-Amino-7-oxononanoate + Acyl carrier protein + CO2 in the cytosol. 8-amino-7-oxononanoate synthase (EC 2.3.1.47), encoded by bioF. KEGG R10124; MetaNetX MNXR95855.
- 8-Amino-7-oxononanoate + S-Adenosyl-L-methionine <-> S-Adenosyl-4-methylthio-2-oxobutanoate + 7,8-Diaminononanoate in the cytosol. Adenosylmethionine-8-amino-7-oxononanoate transaminase (EC 2.6.1.62), encoded by bioA. Rhea 16863, 16861; KEGG R03231; MetaNetX MNXR95806.
- ATP + CO2 + 7,8-Diaminononanoate -> ADP + Dethiobiotin + 3 H+ + Phosphate in the cytosol. Dethiobiotin synthase (EC 6.3.3.3), encoded by bioD. Rhea 15807, 15808; KEGG R03182; MetaNetX MNXR97180.
- [2Fe-2S] iron-sulfur cluster + S-Adenosyl-L-methionine + Dethiobiotin -> [2Fe-1S] desulfurated iron-sulfur cluster + Biotin + 5'-Deoxyadenosine + H+ + L-Methionine in the cytosol. Biotin synthase, encoded by bioB. MetaNetX MNXR96344.
- [2Fe-1S] desulfurated iron-sulfur cluster + ATP + H2O + SufBCD scaffold complex + SufSE with bound sulfur -> ADP + 5 H+ + Phosphate + SufBCD with bound [2Fe-2S] cluster + SufSE sulfur acceptor complex in the cytosol. SUF [2Fe-2S] regeneration, encoded by sufS and sufE and sufC and sufD and sufB. MetaNetX MNXR104149.
- 4 H+ + SufBCD with bound [2Fe-2S] cluster -> [2Fe-2S] iron-sulfur cluster + SufBCD scaffold complex in the cytosol. SUF [2Fe-2S] Transfer, encoded by sufC and sufD and sufA and sufB. MetaNetX MNXR104152.
- ATP + Flavin adenine dinucleotide reduced + 2 Fe2+ + H2O + SufBCD scaffold complex + 2 SufSE with bound sulfur -> ADP + Flavin adenine dinucleotide oxidized + 7 H+ + Phosphate + SufBCD with bound [2Fe-2S] cluster + 2 SufSE sulfur acceptor complex in the cytosol. SUF [2Fe-2S] Synthesis, encoded by sufS and sufB and sufD and sufC and sufE. MetaNetX MNXR104150.
- ATP + Flavin adenine dinucleotide reduced + 2 Fe2+ + H2O + SufBCD with bound [2Fe-2S] cluster + 2 SufSE with bound sulfur -> ADP + Flavin adenine dinucleotide oxidized + 7 H+ + Phosphate + SufBCD with two bound [2Fe-2S] clusters + 2 SufSE sulfur acceptor complex in the cytosol. SUF [2Fe-2S] Synthesis II, encoded by sufS and sufB and sufD and sufC and sufE. MetaNetX MNXR104151.
- Flavin adenine dinucleotide reduced + 2 H+ + SufBCD with two bound [2Fe-2S] clusters -> Flavin adenine dinucleotide oxidized + SufBCD with bound [4Fe-4S] cluster in the cytosol. SUF [4Fe-4S] Reduction, encoded by sufC and sufD and sufB. MetaNetX MNXR104171.
- 4 H+ + SufBCD with bound [4Fe-4S] cluster -> [4Fe-4S] iron-sulfur cluster + SufBCD scaffold complex in the cytosol. SUF [4Fe-4S] Transfer, encoded by sufC and sufD and sufA and sufB. MetaNetX MNXR104172.
- 2 [4Fe-4S] iron-sulfur cluster + Hydrogen peroxide + 2 H+ -> 2 [3Fe-4S] damaged iron-sulfur cluster + 2 Iron (Fe3+) + 2 H2O in the cytosol. Iron-sulfur cluster damage (peroxide, spontaneous), spontaneous (no gene). MetaNetX MNXR99585.
- [3Fe-4S] damaged iron-sulfur cluster + Fe2+ -> [4Fe-4S] iron-sulfur cluster in the cytosol. Iron-sulfur cluster repair, encoded by ytfE. MetaNetX MNXR99587.
- Flavin adenine dinucleotide reduced + 2 Iron (Fe3+) -> Flavin adenine dinucleotide oxidized + 2 Fe2+ + 2 H+ in the cytosol. Fe(III) reduction, encoded by fre. Rhea 30155, 30157; MetaNetX MNXR99524.
- Fe2+ + Protoporphyrin -> 2 H+ + Protoheme in the cytosol. Ferrochelatase (EC 4.99.1.1), encoded by hemH or yfeX or efeB. Rhea 22585, 22586; KEGG R00310; MetaNetX MNXR99471.
- Fe2+ + Sirohydrochlorin -> 3 H+ + Siroheme in the cytosol. Sirohydrochlorin ferrochelatase (EC 4.99.1.4), encoded by cysG. Rhea 24360, 24361; KEGG R02864; MetaNetX MNXR104375.
- Flavin adenine dinucleotide reduced + 2 Fe2+ + 2 IscS with bound sulfur + IscU scaffold protein -> Flavin adenine dinucleotide oxidized + 6 H+ + 2 IscS sulfur acceptor protein + IscU with bound [2Fe-2S] cluster in the cytosol. ISC [2Fe-2S] Synthesis, encoded by iscS and iscU. MetaNetX MNXR100767.
- 4 H+ + IscU with bound [2Fe-2S] cluster -> [2Fe-2S] iron-sulfur cluster + IscU scaffold protein in the cytosol. ISC [2Fe-2S] Transfer, encoded by iscU and iscA. MetaNetX MNXR100769.
- [2Fe-1S] desulfurated iron-sulfur cluster + IscS with bound sulfur + IscU scaffold protein -> 4 H+ + IscS sulfur acceptor protein + IscU with bound [2Fe-2S] cluster in the cytosol. ISC [2Fe-2S] regeneration, encoded by iscU and iscS. MetaNetX MNXR100766.
- Flavin adenine dinucleotide reduced + 2 Fe2+ + 2 IscS with bound sulfur + IscU with bound [2Fe-2S] cluster -> Flavin adenine dinucleotide oxidized + 6 H+ + 2 IscS sulfur acceptor protein + IscU with two bound [2Fe-2S] clusters in the cytosol. ISC [2Fe-2S] Synthesis II, encoded by iscS and iscU. MetaNetX MNXR100768.
- Flavin adenine dinucleotide reduced + 2 H+ + IscU with two bound [2Fe-2S] clusters -> Flavin adenine dinucleotide oxidized + IscU with bound [4Fe-4S] cluster in the cytosol. ISC [4Fe-4S] Reduction, encoded by iscU. MetaNetX MNXR100770.
- 4 H+ + IscU with bound [4Fe-4S] cluster -> [4Fe-4S] iron-sulfur cluster + IscU scaffold protein in the cytosol. ISC [4Fe-4S] Transfer, encoded by iscU and iscA. MetaNetX MNXR100771.
- L-Cysteine + SufSE sulfur acceptor complex -> L-Alanine + SufSE with bound sulfur in the cytosol. SUF Cysteine desulfuration, encoded by sufS and sufE. MetaNetX MNXR104298.
- 5'-Deoxyadenosine + H2O -> 5'-deoxyribose + Adenine in the cytosol. 5'-deoxyadenosine nuclosidase, encoded by mtn. Rhea 29862, 29860; MetaNetX MNXR95069.
- Chorismate -> Isochorismate in the cytosol. Isochorismate synthase (EC 5.4.4.2), encoded by entC. Rhea 18986, 18985; KEGG R01717; MetaNetX MNXR100784.
- GTP + 3 H2O -> 2,5-Diamino-6-(ribosylamino)-4-(3H)-pyrimidinone 5'-phosphate + Formate + 2 H+ + Diphosphate in the cytosol. GTP cyclohydrolase II (25drapp) (EC 3.5.4.25), encoded by ribA. Rhea 23707, 23705; KEGG R00425; MetaNetX MNXR100455.
- 2,5-Diamino-6-(ribosylamino)-4-(3H)-pyrimidinone 5'-phosphate + H2O + H+ -> 5-Amino-6-(5'-phosphoribosylamino)uracil + Ammonium in the cytosol. Diaminohydroxyphosphoribosylaminopryrimidine deaminase (25drapp) (EC 3.5.4.26), encoded by ribD. Rhea 21871, 21869; KEGG R03459; MetaNetX MNXR97435.
- 5-Amino-6-(5'-phosphoribosylamino)uracil + H+ + Nicotinamide adenine dinucleotide phosphate - reduced -> 5-Amino-6-(5'-phosphoribitylamino)uracil + Nicotinamide adenine dinucleotide phosphate in the cytosol. 5-amino-6-(5-phosphoribosylamino)uracil reductase (EC 1.1.1.193), encoded by ribD. Rhea 17848, 17846; KEGG R03458; MetaNetX MNXR95898.
- 5-Amino-6-(5'-phosphoribitylamino)uracil + H2O -> 4-(1-D-Ribitylamino)-5-aminouracil + Phosphate in the cytosol. Pyrimidine phosphatase (EC 3.1.3.104, 3.1.3.-), encoded by ybjI or yigB. Rhea 25197, 25200; KEGG R07280; MetaNetX MNXR96145.
- Chorismate + L-Glutamine -> 4-amino-4-deoxychorismate + L-Glutamate in the cytosol. 4-amino-4-deoxychorismate synthase (EC 2.6.1.85), encoded by pabB and pabA. Rhea 11672, 11675; KEGG R01716; MetaNetX MNXR95440.
- 4-amino-4-deoxychorismate -> 4-Aminobenzoate + H+ + Pyruvate in the cytosol. 4-aminobenzoate synthase (EC 4.1.3.38), encoded by pabC or ubiC. Rhea 16201, 16203; KEGG R05553; MetaNetX MNXR95436.
- 4-Aminobenzoate + 6-hydroxymethyl-dihydropterin pyrophosphate -> Dihydropteroate + Diphosphate in the cytosol. Dihydropteroate synthase (EC 2.5.1.15), encoded by folP. Rhea 19950, 19949; KEGG R03067; MetaNetX MNXR140085.
- ATP + Dihydropteroate + L-Glutamate -> ADP + 7,8-Dihydrofolate + H+ + Phosphate in the cytosol. Dihydrofolate synthase (EC 6.3.2.12, 6.3.2.17), encoded by folC. Rhea 23585, 23587; KEGG R02237; MetaNetX MNXR140043.
- 7,8-Dihydrofolate + H+ + Nicotinamide adenine dinucleotide phosphate - reduced <-> Nicotinamide adenine dinucleotide phosphate + 5,6,7,8-Tetrahydrofolate in the cytosol. Dihydrofolate reductase (EC 1.5.1.3), encoded by folM or folA. Rhea 15010, 15009; KEGG R00939; MetaNetX MNXR97401.
- 4-aminobenzoyl-glutamate + H2O <-> 4-Aminobenzoate + L-Glutamate in the cytosol. P-aminobenzoyl-glutamate hydrolase, encoded by abgB and abgA.
- ATP + L-Glutamate + TRNA (Glu) -> AMP + L-Glutamyl-tRNA(Glu) + Diphosphate in the cytosol. Glutamyl-tRNA synthetase (EC 6.1.1.17, 6.1.1.24), encoded by gltX. KEGG R05578; MetaNetX MNXR100295.
- L-Glutamyl-tRNA(Glu) + H+ + Nicotinamide adenine dinucleotide phosphate - reduced -> L-Glutamate 1-semialdehyde + Nicotinamide adenine dinucleotide phosphate + TRNA (Glu) in the cytosol. Glutamyl-tRNA reductase (EC 1.2.1.70), encoded by hemA. KEGG R04109; MetaNetX MNXR100294.
- L-Glutamate 1-semialdehyde <-> 5-Amino-4-oxopentanoate in the cytosol. Glutamate-1-semialdehyde aminotransferase (EC 5.4.3.8), encoded by hemL. Rhea 14265, 14267; KEGG R02272; MetaNetX MNXR99850.
- 2 5-Amino-4-oxopentanoate -> 2 H2O + H+ + Porphobilinogen in the cytosol. Porphobilinogen synthase (EC 4.2.1.24), encoded by hemB. Rhea 24064, 24066; KEGG R00036; MetaNetX MNXR103095.
- H2O + 4 Porphobilinogen -> Hydroxymethylbilane + 4 Ammonium in the cytosol. Hydroxymethylbilane synthase (EC 2.5.1.61, 4.3.1.8), encoded by hemC. Rhea 13187, 13186; KEGG R00084; MetaNetX MNXR100658.
- Hydroxymethylbilane -> H2O + Uroporphyrinogen III in the cytosol. Uroporphyrinogen-III synthase (EC 4.2.1.75), encoded by hemD. Rhea 18966, 18968; KEGG R03165; MetaNetX MNXR105139.
- 4 H+ + Uroporphyrinogen III -> 4 CO2 + Coproporphyrinogen III in the cytosol. Uroporphyrinogen decarboxylase (uroporphyrinogen III) (EC 4.1.1.37), encoded by hemE. Rhea 19868, 19865; KEGG R03197; MetaNetX MNXR105140.
- Coproporphyrinogen III + 2 H+ + O2 -> 2 CO2 + 2 H2O + Protoporphyrinogen IX in the cytosol. Coproporphyrinogen oxidase (O2 required) (EC 1.3.3.3), encoded by hemF. Rhea 18257, 18258; KEGG R03220; MetaNetX MNXR96880.
- 1.5 O2 + Protoporphyrinogen IX -> 3 H2O + Protoporphyrin in the cytosol. Protoporphyrinogen oxidase (aerobic) (EC 1.3.3.4), encoded by hemG. MetaNetX MNXR103128.
- 3 Fumarate + Protoporphyrinogen IX -> Protoporphyrin + 3 Succinate in the cytosol. Protoporphyrinogen oxidase (anaerobic) (EC 1.3.3.4), encoded by hemG. MetaNetX MNXR103130.
- 2 S-Adenosyl-L-methionine + Coproporphyrinogen III -> 2 CO2 + 2 5'-Deoxyadenosine + 2 L-Methionine + Protoporphyrinogen IX in the cytosol. Oxygen Independent coproporphyrinogen-III oxidase (EC 1.3.98.3, 1.3.99.22), encoded by hemN. Rhea 15425, 15427; KEGG R06895; MetaNetX MNXR96881.
- 2 S-Adenosyl-L-methionine + Uroporphyrinogen III -> 2 S-Adenosyl-L-homocysteine + Dihydrosirohydrochlorin + H+ in the cytosol. Uroporphyrinogen methyltransferase (EC 2.1.1.107), encoded by cysG. Rhea 32462, 32461; KEGG R03194; MetaNetX MNXR105137.
- Dihydrosirohydrochlorin + Nicotinamide adenine dinucleotide -> H+ + Nicotinamide adenine dinucleotide - reduced + Sirohydrochlorin in the cytosol. Sirohydrochlorin dehydrogenase (NAD) (EC 1.3.1.76), encoded by cysG. Rhea 15613, 15614; KEGG R03947; MetaNetX MNXR104373.
- L-Glutamate + 2-Oxo-3-hydroxy-4-phosphobutanoate <-> 2-Oxoglutarate + O-Phospho-4-hydroxy-L-threonine in the cytosol. O-Phospho-4-hydroxy-L-threonine:2-oxoglutarate aminotransferase (EC 2.6.1.52), encoded by serC. Rhea 16576, 16575; KEGG R05085; MetaNetX MNXR102169.
- ATP + L-Cysteine + L-Glutamate -> ADP + Gamma-L-Glutamyl-L-cysteine + H+ + Phosphate in the cytosol. Gamma-glutamylcysteine synthetase (EC 6.3.2.2), encoded by gshA. Rhea 13285, 13287; KEGG R00894; MetaNetX MNXR100074.
- ATP + Gamma-L-Glutamyl-L-cysteine + Glycine -> ADP + Reduced glutathione + H+ + Phosphate in the cytosol. Glutathione synthetase (EC 6.3.2.3), encoded by gshB. Rhea 13558, 13557; KEGG R00497; MetaNetX MNXR100450.
- Flavin adenine dinucleotide oxidized + H+ + Nicotinamide adenine dinucleotide - reduced -> Flavin adenine dinucleotide reduced + Nicotinamide adenine dinucleotide in the cytosol. FAD reductase (EC 1.5.1.37, 1.5.1.36, 1.5.1.45), encoded by fre. Rhea 30150, 30149; KEGG R09748; MetaNetX MNXR99215.
- ATP + GTP -> AMP + Guanosine 3'-diphosphate 5'-triphosphate + H+ in the cytosol. GTP diphosphokinase (EC 2.7.6.5), encoded by relA. Rhea 22091, 22089; KEGG R00429; MetaNetX MNXR100457.
- Guanosine 3'-diphosphate 5'-triphosphate + H2O -> H+ + Phosphate + Guanosine 3',5'-bis(diphosphate) in the cytosol. Guanosine-5'-triphosphate,3'-diphosphate diphosphatase (EC 3.6.1.40, 3.6.1.11), encoded by gpp. Rhea 13074, 13073; KEGG R03409; MetaNetX MNXR100099.
- H2O + Guanosine 3',5'-bis(diphosphate) -> GDP + Diphosphate in the cytosol. Guanosine-3',5'-bis(diphosphate) 3'-diphosphatase (EC 3.1.7.2), encoded by spoT. Rhea 14254, 14255; KEGG R00336; MetaNetX MNXR103109.
- Guanosine 3'-diphosphate 5'-triphosphate + H2O -> GTP + Diphosphate in the cytosol. Guanosine 3'-diphosphate 5'-triphosphate 3'-diphosphatase (EC 3.1.7.2), encoded by spoT. Rhea 33058, 33057; MetaNetX MNXR100094.
- H2O + Nicotinamide adenine dinucleotide -> ADPribose + H+ + Nicotinamide in the cytosol. NAD nucleosidase (EC 3.5.1.-, 3.2.2.5, 3.2.2.6), no gene assigned. Rhea 16304, 16302; KEGG R00102; MetaNetX MNXR101888.
- L-Aspartate + H+ -> Beta-Alanine + CO2 in the cytosol. Aspartate 1-decarboxylase (EC 4.1.1.15, 4.1.1.11), encoded by panD. Rhea 19500, 19499; KEGG R00489; MetaNetX MNXR96077.
- Beta-Alanine + ATP + (R)-Pantoate -> AMP + H+ + (R)-Pantothenate + Diphosphate in the cytosol. Pantothenate synthase (EC 6.3.2.1), encoded by panC. Rhea 10914, 10913; KEGG R02473; MetaNetX MNXR102345.
- ATP + (R)-Pantothenate -> D-4'-Phosphopantothenate + ADP + H+ in the cytosol. Pantothenate kinase (EC 2.7.1.33), encoded by coaA. Rhea 16376, 16375; KEGG R03018; MetaNetX MNXR103050.
- D-4'-Phosphopantothenate + CTP + L-Cysteine -> N-((R)-4-Phosphopantothenoyl)-L-cysteine + CMP + H+ + Diphosphate in the cytosol. Phosphopantothenate-cysteine ligase (EC 6.3.2.5), encoded by dfp. Rhea 19399, 19400; KEGG R04231; MetaNetX MNXR103119.
- N-((R)-4-Phosphopantothenoyl)-L-cysteine + H+ -> CO2 + Pantetheine 4'-phosphate in the cytosol. Phosphopantothenoylcysteine decarboxylase (EC 4.1.1.36), encoded by dfp. Rhea 16793, 16796; KEGG R03269; MetaNetX MNXR103098.
- ATP + H+ + Pantetheine 4'-phosphate -> Dephospho-CoA + Diphosphate in the cytosol. Pantetheine-phosphate adenylyltransferase (EC 2.7.7.3), encoded by coaD. Rhea 19803, 19802; KEGG R03035; MetaNetX MNXR95892.
- ATP + Dephospho-CoA -> ADP + Coenzyme A + H+ in the cytosol. Dephospho-CoA kinase (EC 2.7.1.24), encoded by coaE. Rhea 18248, 18245; KEGG R00130; MetaNetX MNXR97762.
- ATP + Deamino-NAD+ + Ammonium -> AMP + H+ + Nicotinamide adenine dinucleotide + Diphosphate in the cytosol. NAD synthase (nh3) (EC 6.3.5.1, 6.3.1.5), encoded by nadE. Rhea 21188, 21190; KEGG R00189; MetaNetX MNXR101897.
- 3-Methyl-2-oxobutanoate + H2O + 5,10-Methylenetetrahydrofolate -> 2-Dehydropantoate + 5,6,7,8-Tetrahydrofolate in the cytosol. 3-methyl-2-oxobutanoate hydroxymethyltransferase (EC 2.1.2.11), encoded by panB. Rhea 11824, 11827; KEGG R01226; MetaNetX MNXR101702.
- 2-Dehydropantoate + H+ + Nicotinamide adenine dinucleotide phosphate - reduced -> Nicotinamide adenine dinucleotide phosphate + (R)-Pantoate in the cytosol. 2-dehydropantoate 2-reductase (EC 1.1.1.169), encoded by panE or ilvC. Rhea 16233, 16234; KEGG R02472; MetaNetX MNXR97779.
- Chorismate -> 4-Hydroxybenzoate + Pyruvate in the cytosol. Chorismate pyruvate lyase (EC 4.1.3.40), encoded by ubiC or pabC. Rhea 16508, 16505; KEGG R01302; MetaNetX MNXR96711.
- GTP + H2O -> 2-Amino-4-hydroxy-6-(erythro-1,2,3-trihydroxypropyl)dihydropteridine triphosphate + Formate + H+ in the cytosol. GTP cyclohydrolase I (EC 3.5.4.16), encoded by folE. Rhea 17476, 17473; KEGG R00424; MetaNetX MNXR100453.
- 2-Amino-4-hydroxy-6-(erythro-1,2,3-trihydroxypropyl)dihydropteridine triphosphate + H2O -> Dihydroneopterin monophosphate + H+ + Diphosphate in the cytosol. Dihydroneopterin triphosphate pyrophosphatase (EC 3.6.1.67), encoded by nudB or mutT. Rhea 25302, 25305; KEGG R04638; MetaNetX MNXR97680.
- Dihydroneopterin monophosphate + H2O -> Dihydroneopterin + Phosphate in the cytosol. Dihydroneopterin monophosphate dephosphorylase (EC 3.6.1.-), no gene assigned. Rhea 25308, 25309; KEGG R04621; MetaNetX MNXR126238.
- Dihydroneopterin <-> 6-hydroxymethyl dihydropterin + Glycolaldehyde in the cytosol. Dihydroneopterin aldolase reversible (EC 4.1.2.25), encoded by folB. Rhea 10541, 10540; KEGG R03504; MetaNetX MNXR125603.
- 6-hydroxymethyl dihydropterin + ATP -> 6-hydroxymethyl-dihydropterin pyrophosphate + AMP + H+ in the cytosol. 6-hydroxymethyl-dihydropterin pyrophosphokinase (EC 2.7.6.3), encoded by folK. Rhea 11413, 11412; KEGG R03503; MetaNetX MNXR100694.
- L-Aspartate + Ubiquinone-8 -> H+ + Iminoaspartate + Ubiquinol-8 in the cytosol. L-aspartate oxidase, encoded by nadB. Rhea 28685, 28686; MetaNetX MNXR96091.
- Dihydroxyacetone phosphate + Iminoaspartate -> 2 H2O + Phosphate + Quinolinate in the cytosol. Quinolinate synthase (EC 2.5.1.72), encoded by nadA. Rhea 25889, 25891; KEGG R04292; MetaNetX MNXR103400.
- 2 H+ + 5-Phospho-alpha-D-ribose 1-diphosphate + Quinolinate -> CO2 + Nicotinate D-ribonucleotide + Diphosphate in the cytosol. Nicotinate-nucleotide diphosphorylase (carboxylating) (EC 2.4.2.19), encoded by nadC. Rhea 12735, 12733; KEGG R03348; MetaNetX MNXR101980.
- L-Aspartate + Fumarate -> H+ + Iminoaspartate + Succinate in the cytosol. L-aspartate oxidase (EC 1.5.99), encoded by nadB. Rhea 30043, 30045; MetaNetX MNXR96093.
- L-Aspartate + Menaquinone 8 -> H+ + Iminoaspartate + Menaquinol 8 in the cytosol. L-aspartate oxidase, encoded by nadB. Rhea 29192, 29193; MetaNetX MNXR96092.
- L-Aspartate + O2 -> Hydrogen peroxide + H+ + Iminoaspartate in the cytosol. L-aspartate oxidase (EC 1.4.3.16), encoded by nadB. Rhea 25879, 25878; KEGG R00481; MetaNetX MNXR96094.
- 2,3-dihydroxybenzoylserine + H2O -> 2,3-Dihydroxybenzoate + L-Serine in the cytosol. 2,3-dihydroxybenzoylserine hydrolase, no gene assigned. MetaNetX MNXR97370.
- ATP + H+ + L-Serine <-> Diphosphate + L-seryl-AMP in the cytosol. (L-seryl)adenylate synthase, encoded by entF. Rhea 28571, 28573; MetaNetX MNXR104332.
- ATP + GDP -> AMP + H+ + Guanosine 3',5'-bis(diphosphate) in the cytosol. GDP diphosphokinase (EC 2.7.6.5), encoded by relA or spoT. Rhea 28098, 28101; MetaNetX MNXR100088.
- H2O + Nicotinamide adenine dinucleotide phosphate -> Nicotinamide adenine dinucleotide + Phosphate in the cytosol. NADP phosphatase (EC 3.1.3.2, 3.1.3.-, 3.1.3.1), no gene assigned. Rhea 28050, 28052; KEGG R00118; MetaNetX MNXR101798.
- D-Erythrose 4-phosphate + H2O + Nicotinamide adenine dinucleotide <-> 4-Phospho-D-erythronate + 2 H+ + Nicotinamide adenine dinucleotide - reduced in the cytosol. Erythrose 4-phosphate dehydrogenase (EC 1.2.1.72), encoded by epd or gapA. Rhea 12058, 12057; KEGG R01825; MetaNetX MNXR97842.
- 4-Phospho-D-erythronate + Nicotinamide adenine dinucleotide <-> H+ + Nicotinamide adenine dinucleotide - reduced + 2-Oxo-3-hydroxy-4-phosphobutanoate in the cytosol. Erythronate 4-phosphate (4per) dehydrogenase (EC 1.1.1.290), encoded by pdxB. Rhea 18831, 18830; KEGG R04210; MetaNetX MNXR102495.
- 5-amino-1-(5-phospho-D-ribosyl)imidazole + H2O + Nicotinamide adenine dinucleotide -> 4-Amino-2-methyl-5-phosphomethylpyrimidine + 2 Formate + 3 H+ + Nicotinamide adenine dinucleotide - reduced in the cytosol. 4-amino-2-methyl-5-phosphomethylpyrimidine synthetase, encoded by thiC. MetaNetX MNXR142626.
- 4-Amino-2-methyl-5-phosphomethylpyrimidine + ATP -> 2-Methyl-4-amino-5-hydroxymethylpyrimidine diphosphate + ADP in the cytosol. Phosphomethylpyrimidine kinase (EC 2.7.4.7), encoded by thiD. MetaNetX MNXR143305.
- 2-Methyl-4-amino-5-hydroxymethylpyrimidine diphosphate + H2O -> 4-Amino-2-methyl-5-phosphomethylpyrimidine + H+ + Phosphate in the cytosol. 2-Methyl-4-amino-5-hydroxymethylpyrimidine diphosphatase, encoded by cof or nudJ. MetaNetX MNXR142616.
- Flavin adenine dinucleotide oxidized + H+ + Nicotinamide adenine dinucleotide phosphate - reduced -> Flavin adenine dinucleotide reduced + Nicotinamide adenine dinucleotide phosphate in the cytosol. FAD reductase (EC 1.5.1.45, 1.5.1.30), encoded by cysJ and cysI. Rhea 30154, 30151; KEGG R09520; MetaNetX MNXR99216.
- Reduced glutathione + H2O -> Cys Gly + L-Glutamate in the periplasm. Glutathione hydralase (periplasmic) (EC 3.4.19.13), encoded by ggt. Rhea 28809, 28808; KEGG R00494; MetaNetX MNXR100136.
- S-Adenosyl-L-methionine + Malonyl CoA -> S-Adenosyl-L-homocysteine + Malonyl-CoA methyl ester in the cytosol. Malonyl-CoA methyltransferase, encoded by bioC. Rhea 34900, 34899; MetaNetX MNXR101337.
- H+ + Malonyl-[acyl-carrier protein] + Malonyl-CoA methyl ester -> CO2 + Coenzyme A + 3-Oxo-glutaryl-[acyl-carrier protein] methyl ester in the cytosol. 3-Oxo-glutaryl-[ACP] methyl ester synthase, encoded by fabH. MetaNetX MNXR102161.
- H+ + Nicotinamide adenine dinucleotide phosphate - reduced + 3-Oxo-glutaryl-[acyl-carrier protein] methyl ester -> 3-Hydroxyglutaryl-[acyl-carrier protein] methyl ester + Nicotinamide adenine dinucleotide phosphate in the cytosol. 3-Oxo-glutaryl-[ACP] methyl ester reductase, encoded by fabG. MetaNetX MNXR102160.
- 3-Hydroxyglutaryl-[acyl-carrier protein] methyl ester -> Enoylglutaryl-[acyl-carrier protein] methyl ester + H2O in the cytosol. 3-Oxo-glutaryl-[ACP] methyl ester dehydratase (EC 4.2.1.59), encoded by fabZ. KEGG R10117; MetaNetX MNXR102159.
- Enoylglutaryl-[acyl-carrier protein] methyl ester + H+ + Nicotinamide adenine dinucleotide phosphate - reduced -> Glutaryl-[acyl-carrier protein] methyl ester + Nicotinamide adenine dinucleotide phosphate in the cytosol. Enoylglutaryl-[ACP] methyl ester reductase (EC 1.3.1.10), encoded by fabI. KEGG R10118; MetaNetX MNXR97906.
- Glutaryl-[acyl-carrier protein] methyl ester + H+ + Malonyl-[acyl-carrier protein] -> Acyl carrier protein + CO2 + 3-Oxo-pimeloyl-[acyl-carrier protein] methyl ester in the cytosol. 3-Oxo-pimeloyl-[ACP] methyl ester synthase, encoded by fabB. MetaNetX MNXR102208.
- H+ + Nicotinamide adenine dinucleotide phosphate - reduced + 3-Oxo-pimeloyl-[acyl-carrier protein] methyl ester -> 3-Hydroxypimeloyl-[acyl-carrier protein] methyl ester + Nicotinamide adenine dinucleotide phosphate in the cytosol. 3-Oxo-pimeloyl-[ACP] methyl ester reductase, encoded by fabG. MetaNetX MNXR102207.
- 3-Hydroxypimeloyl-[acyl-carrier protein] methyl ester -> Enoylpimeloyl-[acyl-carrier protein] methyl ester + H2O in the cytosol. 3-Oxo-pimeloyl-[ACP] methyl ester dehydratase (EC 4.2.1.59), encoded by fabZ. KEGG R10121; MetaNetX MNXR102206.
- Enoylpimeloyl-[acyl-carrier protein] methyl ester + H+ + Nicotinamide adenine dinucleotide phosphate - reduced -> Nicotinamide adenine dinucleotide phosphate + Pimeloyl-[acyl-carrier protein] methyl ester in the cytosol. Enoylpimeloyl-[ACP] methyl ester reductase (EC 1.3.1.10), encoded by fabI. KEGG R10122; MetaNetX MNXR97945.
- H2O + Pimeloyl-[acyl-carrier protein] methyl ester -> Methanol + Pimeloyl-[acyl-carrier protein] in the cytosol. Pimeloyl-[ACP] methyl ester esterase (EC 3.1.1.85), encoded by bioH. KEGG R09725; MetaNetX MNXR103041.
- S-Adenosyl-L-methionine + Nicotinamide adenine dinucleotide phosphate - reduced + L-Tyrosine -> P-Cresol + 5'-Deoxyadenosine + Dehydroglycine + H+ + L-Methionine + Nicotinamide adenine dinucleotide phosphate in the cytosol. Tyrosine lyase (EC 4.1.99.19), encoded by thiG. Rhea 26361, 26363; MetaNetX MNXR104993.
- 4-Hydroxy-L-threonine + ATP -> ADP + H+ + O-Phospho-4-hydroxy-L-threonine in the cytosol. 4-Hydroxy-L-threonine kinase (EC 2.7.1), encoded by thrB. Rhea 28788, 28790; MetaNetX MNXR95023.